A KEGG organism pathway
Organism: Escherichia coli O152:H28 SE11 (commensal) (Prokaryotes > Bacteria > Enterobacteria > Escherichia)
Derived from the reference map by orthology, which does not show that the pathway is active here.

Reactions
- UDP-N-acetyl-alpha-D-glucosamine => UDP-N-acetyl-3-(1-carboxyvinyl)-D-glucosamine. Phosphoenolpyruvate + UDP-N-acetyl-alpha-D-glucosamine <=> UDP-N-acetyl-3-(1-carboxyvinyl)-D-glucosamine + Orthophosphate (R00660, EC 2.5.1.7). Catalysed by UDP-N-acetylglucosamine 1-carboxyvinyltransferase: ECSE_3473.
- UDP-N-acetyl-3-(1-carboxyvinyl)-D-glucosamine => UDP-N-acetylmuramate. UDP-N-acetylmuramate + NAD+ <=> UDP-N-acetyl-3-(1-carboxyvinyl)-D-glucosamine + NADH + H+ (R03191, EC 1.3.1.98). Catalysed by UDP-N-acetylmuramate dehydrogenase: ECSE_4263.
- UDP-N-acetylmuramate => UDP-N-acetylmuramoyl-L-alanine. ATP + UDP-N-acetylmuramate + L-Alanine <=> ADP + Orthophosphate + UDP-N-acetylmuramoyl-L-alanine (R03193, EC 6.3.2.8). Catalysed by UDP-N-acetylmuramate--alanine ligase: ECSE_0093.
- UDP-N-acetylmuramoyl-L-alanine => UDP-N-acetylmuramoyl-L-alanyl-D-glutamate. ATP + UDP-N-acetylmuramoyl-L-alanine + D-Glutamate <=> ADP + Orthophosphate + UDP-N-acetylmuramoyl-L-alanyl-D-glutamate (R02783, EC 6.3.2.9). Catalysed by UDP-N-acetylmuramoylalanine--D-glutamate ligase: ECSE_0090.
- UDP-N-acetylmuramoyl-L-alanyl-gamma-D-glutamyl-L-lysine + D-Alanyl-D-alanine => UDPMurNAc(oyl-L-Ala-D-gamma-Glu-L-Lys-D-Ala-D-Ala). ATP + UDP-N-acetylmuramoyl-L-alanyl-gamma-D-glutamyl-L-lysine + D-Alanyl-D-alanine <=> ADP + Orthophosphate + UDPMurNAc(oyl-L-Ala-D-gamma-Glu-L-Lys-D-Ala-D-Ala) (R04573, EC 6.3.2.10). Catalysed by UDP-N-acetylmuramoyl-tripeptide--D-alanyl-D-alanine ligase: ECSE_0088.
- UDPMurNAc(oyl-L-Ala-D-gamma-Glu-L-Lys-D-Ala-D-Ala) + di-trans,poly-cis-Undecaprenyl phosphate => MurAc(oyl-L-Ala-D-gamma-Glu-L-Lys-D-Ala-D-Ala)-diphospho-undecaprenol. UDPMurNAc(oyl-L-Ala-D-gamma-Glu-L-Lys-D-Ala-D-Ala) + di-trans,poly-cis-Undecaprenyl phosphate <=> UMP + MurAc(oyl-L-Ala-D-gamma-Glu-L-Lys-D-Ala-D-Ala)-diphospho-undecaprenol (R05629, EC 2.7.8.13). Catalysed by phospho-N-acetylmuramoyl-pentapeptide-transferase: ECSE_0089.
- MurAc(oyl-L-Ala-D-gamma-Glu-L-Lys-D-Ala-D-Ala)-diphospho-undecaprenol => Undecaprenyl-diphospho-N-acetylmuramoyl-(N-acetylglucosamine)-L-alanyl-gamma-D-glutamyl-L-lysyl-D-alanyl-D-alanine. MurAc(oyl-L-Ala-D-gamma-Glu-L-Lys-D-Ala-D-Ala)-diphospho-undecaprenol + UDP-N-acetyl-alpha-D-glucosamine <=> Undecaprenyl-diphospho-N-acetylmuramoyl-(N-acetylglucosamine)-L-alanyl-gamma-D-glutamyl-L-lysyl-D-alanyl-D-alanine + UDP (R05662, EC 2.4.1.227). Catalysed by UDP-N-acetylglucosamine--N-acetylmuramyl-(pentapeptide) pyrophosphoryl-undecaprenol N-acetylglucosamine transferase: ECSE_0092.
- UDP-N-acetylmuramoyl-L-alanyl-D-glutamate => UDP-N-acetylmuramoyl-L-alanyl-gamma-D-glutamyl-meso-2,6-diaminopimelate. ATP + UDP-N-acetylmuramoyl-L-alanyl-D-glutamate + meso-2,6-Diaminoheptanedioate <=> ADP + Orthophosphate + UDP-N-acetylmuramoyl-L-alanyl-gamma-D-glutamyl-meso-2,6-diaminopimelate (R02788, EC 6.3.2.13). Catalysed by UDP-N-acetylmuramoyl-L-alanyl-D-glutamate--2,6-diaminopimelate ligase: ECSE_0087.
- UDP-N-acetylmuramoyl-L-alanyl-gamma-D-glutamyl-meso-2,6-diaminopimelate + D-Alanyl-D-alanine => UDP-N-acetylmuramoyl-L-alanyl-D-glutamyl-6-carboxy-L-lysyl-D-alanyl-D-alanine. ATP + UDP-N-acetylmuramoyl-L-alanyl-gamma-D-glutamyl-meso-2,6-diaminopimelate + D-Alanyl-D-alanine <=> ADP + Orthophosphate + UDP-N-acetylmuramoyl-L-alanyl-D-glutamyl-6-carboxy-L-lysyl-D-alanyl-D-alanine (R04617, EC 6.3.2.10). Catalysed by UDP-N-acetylmuramoyl-tripeptide--D-alanyl-D-alanine ligase: ECSE_0088.
- UDP-N-acetylmuramoyl-L-alanyl-D-glutamyl-6-carboxy-L-lysyl-D-alanyl-D-alanine + di-trans,poly-cis-Undecaprenyl phosphate => Undecaprenyl-diphospho-N-acetylmuramoyl-L-alanyl-D-glutamyl-meso-2,6-diaminopimeloyl-D-alanyl-D-alanine. UDP-N-acetylmuramoyl-L-alanyl-D-glutamyl-6-carboxy-L-lysyl-D-alanyl-D-alanine + di-trans,poly-cis-Undecaprenyl phosphate <=> UMP + Undecaprenyl-diphospho-N-acetylmuramoyl-L-alanyl-D-glutamyl-meso-2,6-diaminopimeloyl-D-alanyl-D-alanine (R05630, EC 2.7.8.13). Catalysed by phospho-N-acetylmuramoyl-pentapeptide-transferase: ECSE_0089.
- Undecaprenyl-diphospho-N-acetylmuramoyl-L-alanyl-D-glutamyl-meso-2,6-diaminopimeloyl-D-alanyl-D-alanine => Undecaprenyl-diphospho-N-acetylmuramoyl-(N-acetylglucosamine)-L-alanyl-D-glutamyl-meso-2,6-diaminopimeloyl-D-alanyl-D-alanine. Undecaprenyl-diphospho-N-acetylmuramoyl-L-alanyl-D-glutamyl-meso-2,6-diaminopimeloyl-D-alanyl-D-alanine + UDP-N-acetyl-alpha-D-glucosamine <=> Undecaprenyl-diphospho-N-acetylmuramoyl-(N-acetylglucosamine)-L-alanyl-D-glutamyl-meso-2,6-diaminopimeloyl-D-alanyl-D-alanine + UDP (R05032, EC 2.4.1.227). Catalysed by UDP-N-acetylglucosamine--N-acetylmuramyl-(pentapeptide) pyrophosphoryl-undecaprenol N-acetylglucosamine transferase: ECSE_0092.
- UDP-N-acetyl-3-(1-carboxyvinyl)-D-glucosamine => UDP-N-acetylmuramate. UDP-N-acetylmuramate + NADP+ <=> UDP-N-acetyl-3-(1-carboxyvinyl)-D-glucosamine + NADPH + H+ (R03192, EC 1.3.1.98). Catalysed by UDP-N-acetylmuramate dehydrogenase: ECSE_4263.
- D-Alanine <=> D-Alanyl-D-alanine. ATP + 2 D-Alanine <=> ADP + Orthophosphate + D-Alanyl-D-alanine (R01150, EC 6.3.2.4). Catalysed by D-alanine-D-alanine ligase: ECSE_0094, ECSE_0401.
- trans,trans-Farnesyl diphosphate => di-trans,poly-cis-Undecaprenyl diphosphate. trans,trans-Farnesyl diphosphate + 8 Isopentenyl diphosphate <=> di-trans,poly-cis-Undecaprenyl diphosphate + 8 Diphosphate (R06447, EC 2.5.1.31). Catalysed by undecaprenyl diphosphate synthase: ECSE_0173.
- di-trans,poly-cis-Undecaprenyl diphosphate => di-trans,poly-cis-Undecaprenyl phosphate. di-trans,poly-cis-Undecaprenyl diphosphate + H2O <=> di-trans,poly-cis-Undecaprenyl phosphate + Orthophosphate (R05627, EC 3.6.1.27). Catalysed by undecaprenyl-diphosphatase: ECSE_3337; undecaprenyl-diphosphatase: ECSE_0899.

Other genes on the map
- ECSE_0086: penicillin-binding protein 3 [K03587; EC 3.4.16.4]
- ECSE_0091: cell division protein FtsW [K03588; EC 2.4.99.28]
- ECSE_0149: penicillin-binding protein 1B [K05365; EC 2.4.99.28, 3.4.16.4]
- ECSE_0699: D-alanyl-D-alanine carboxypeptidase [K07258; EC 3.4.16.4]
- ECSE_0702: rod shape-determining protein RodA [K05837; EC 2.4.99.28]
- ECSE_0703: penicillin-binding protein 2 [K05515; EC 3.4.16.4]
- ECSE_0897: penicillin-binding protein 6 [K07258; EC 3.4.16.4]
- ECSE_2283: penicillin binding protein 6 [K07258; EC 3.4.16.4]
- ECSE_2720: putative beta-lactamase [K21469; EC 3.4.16.4]
- ECSE_2805: penicillin binding protein 1C [K05367; EC 2.4.99.28]
- ECSE_3466: D-alanyl-D-alanine carboxypeptidase [K07259; EC 3.4.16.4, 3.4.21.-]
- ECSE_3492: peptidoglycan transglycosylase [K03814; EC 2.4.99.28]
- ECSE_3657: peptidoglycan synthase [K05366; EC 2.4.99.28, 3.4.16.4]

Compounds on the reference map, across all species
UDP-N-acetyl-alpha-D-glucosamine; D-Alanine; trans,trans-Farnesyl diphosphate; UDP-N-acetylmuramoyl-L-alanyl-D-glutamate; D-Alanyl-D-alanine; UDP-N-acetylmuramate; UDP-N-acetylmuramoyl-L-alanine; di-trans,poly-cis-Undecaprenyl diphosphate; UDP-N-acetyl-3-(1-carboxyvinyl)-D-glucosamine; UDPMurNAc(oyl-L-Ala-D-gamma-Glu-L-Lys-D-Ala-D-Ala); MurAc(oyl-L-Ala-D-gamma-Glu-L-Lys-D-Ala-D-Ala)-diphospho-undecaprenol; UDP-N-acetylmuramoyl-L-alanyl-gamma-D-glutamyl-meso-2,6-diaminopimelate; UDP-N-acetylmuramoyl-L-alanyl-D-glutamyl-6-carboxy-L-lysyl-D-alanyl-D-alanine; UDP-N-acetylmuramoyl-L-alanyl-gamma-D-glutamyl-L-lysine; Undecaprenyl-diphospho-N-acetylmuramoyl-(N-acetylglucosamine)-L-alanyl-gamma-D-glutamyl-L-lysyl-D-alanyl-D-alanine; Undecaprenyl-diphospho-N-acetylmuramoyl-(N-acetylglucosamine)-L-alanyl-D-isoglutaminyl-L-lysyl-D-alanyl-D-alanine; Undecaprenyl-diphospho-N-acetylmuramoyl-(N-acetylglucosamine)-L-alanyl-D-isoglutaminyl-L-lysyl-(glycyl)5-D-alanyl-D-alanine; Crosslinked peptidoglycan; Undecaprenyl-diphospho-N-acetylmuramoyl-L-alanyl-D-glutamyl-meso-2,6-diaminopimeloyl-D-alanyl-D-alanine; Undecaprenyl-diphospho-N-acetylmuramoyl-(N-acetylglucosamine)-L-alanyl-D-glutamyl-meso-2,6-diaminopimeloyl-D-alanyl-D-alanine; Undecaprenyl-diphospho-N-acetylmuramoyl-(N-acetylglucosamine)-L-alanyl-D-isoglutaminyl-L-lysyl-(glycyl)-D-alanyl-D-alanine; Undecaprenyl-diphospho-N-acetylmuramoyl-(N-acetylglucosamine)-L-alanyl-D-isoglutaminyl-L-lysyl-(glycyl)3-D-alanyl-D-alanine; Undecaprenyl-diphospho-N-acetylmuramoyl-(N-acetylglucosamine)-L-alanyl-gamma-D-glutamyl-L-lysyl-(L-alanyl-L-alanyl)-D-alanyl-D-alanine; Undecaprenyl-diphospho-N-acetylmuramoyl-(N-acetylglucosamine)-L-alanyl-gamma-D-glutamyl-L-lysyl-(L-alanyl)-D-alanyl-D-alanine; di-trans,poly-cis-Undecaprenyl phosphate; di-trans,poly-cis-Undecaprenol; UDP-N-acetyl-alpha-D-muramoyl-L-alanyl-L-glutamate

This pathway is Peptidoglycan biosynthesis - Escherichia coli O152:H28 SE11 (commensal).
KEGG pathway ecy00550
Class: Metabolism > Glycan biosynthesis and metabolism

Peptidoglycan is a macromolecule made of long aminosugar strands cross-linked by short peptides. It forms the cell wall in bacteria surrounding the cytoplasmic membrane. The glycan strands are typically comprised of repeating N-acetylglucosamine (GlcNAc) and N-acetylmuramic acid (MurNAc) disaccharides. Each MurNAc is linked to a peptide of three to five amino acid residues. Disaccharide subunits are first assembled on the cytoplasmic side of the bacterial membrane on a polyisoprenoid anchor (lipid I and II). Polymerization of disaccharide subunits by transglycosylases and cross-linking of glycan strands by transpeptidases occur on the other side of the membrane. Bacterial cell wall biosynthesis inhibitors form a major class of antibiotics.

Related pathways
- D-Amino acid metabolism; Amino sugar and nucleotide sugar metabolism; Terpenoid backbone biosynthesis
